HOT1A3_Genbank_annotations_parsed_by_Pathway_Tools_nogap_model_SEED_model (wosnat/HOT1A3-model): anhydromuropeptides recycling II
Organism: an organism or community that the file does not name
4 reactions and 6 genes.
The model file names no subsystems; reactions are grouped by the subsystem or pathway that their identifiers have in BiGG, VMH, KEGG or MetaCyc, so a group may be only a fragment of its pathway.

reaction | equation | compartment | EC | gene rule | PMID
murein hydrolase | H2O + GlcNAc-1,6-anhMurNAc-L-Ala-gamma-D-Glu-DAP-D-Ala <=> N-acetyl-beta-D-glucosamine(anhydrous)-N-acetylmuramate + L-Ala-gamma-D-Glu-DAP-D-Ala | cytosol_0 | 3.5.1.28 | ACZ81_RS15335 or ACZ81_RS14670 | -
RXN0-5226 | H2O + N-acetyl-beta-D-glucosamine(anhydrous)-N-acetylmuramate => N-Acetyl-beta-D-glucosamine + (2R)-2-{[(1R,2S,3R,4R,5R)-4-acetamido-2-hydroxy-6,8-dioxabicyclo[3.2.1]oct-3-yl]oxy}propanoate | cytosol_0 | 3.2.1.52 | ACZ81_RS08140 or ACZ81_RS02405 | -
ATP 1 6 anhydro N acetylmuramate 6 phosphotransferase | H2O + ATP + (2R)-2-{[(1R,2S,3R,4R,5R)-4-acetamido-2-hydroxy-6,8-dioxabicyclo[3.2.1]oct-3-yl]oxy}propanoate <=> ADP + H+ + 2-acetamido-3-O-[(1R)-1-carboxylatoethyl]-2-deoxy-6-O-phosphonato-beta-D-glucopyranose | cytosol_0 | 2.7.1.170 | ACZ81_RS15415 | -
rxn41830_c0 | ATP + UDP-MurNAc + L-Ala-D-Glu-meso-A2pm <=> ADP + Phosphate + H+ + UDP-N-acetylmuramoyl-L-alanyl-D-gamma-glutamyl-meso-2-6-diaminopimelate | cytosol_0 | 6.3.2.45 | ACZ81_RS00885 | -

Genes: ACZ81_RS15415, ACZ81_RS15335, ACZ81_RS14670, ACZ81_RS08140, ACZ81_RS02405, ACZ81_RS00885